2016_03_22_sbml_test (marichards/methanococcus): Ubiquionine Biosynthesis
Organism: an organism or community that the file does not name
3 reactions and 2 genes.

1. chorismate pyruvate-lyase (4-hydroxybenzoate-forming), EC 4.1.3.40
   Chorismate -> Pyruvate + 4-Hydroxybenzoate  (cytosol)
   Genes: kb|g.575.peg.543

2. ATP:riboflavin 5'-phosphotransferase, EC 2.7.1.26
   Riboflavin + ATP -> ADP + FMN  (cytosol)

3. rxn03397[c0], EC 2.1.1.-
   S-Adenosyl-L-methionine + 2-Octaprenyl-6-methoxy-1,4-benzoquinone -> H+ + S-Adenosyl-homocysteine + 2-Octaprenyl-3-methyl-6-methoxy-1,4-benzoquinone  (cytosol)
   Genes: kb|g.575.peg.497

Genes: kb|g.575.peg.543, kb|g.575.peg.497